NAD and NADP cofactor biosynthesis global in Thermotoga maritima MSB8
Subsystem of Thermotoga_maritima_MSB8_SEED_model (yw595/SEED), a genome-scale metabolic model of Thermotoga maritima MSB8. It holds 11 reactions and 10 genes.

1. L-aspartate:NAD+ oxidoreductase (deaminating) (rxn05119), EC 1.4.1.21
   NAD + L-Aspartate → NADH + 2 H+ + Iminoaspartate  (cytosol)
   Genes: peg.1627

2. quinolinate synthase (rxn02988), EC 2.5.1.72
   Glycerone-phosphate + Iminoaspartate → 2 H2O + Phosphate + H+ + Quinolinate  (cytosol)
   Genes: peg.1628

3. Nicotinate-nucleotide:pyrophosphate phosphoribosyltransferase (rxn02402), EC 2.4.2.19
   2 H+ + PRPP + Quinolinate → CO2 + PPi + Nicotinate ribonucleotide  (cytosol)
   Genes: peg.1629

4. Nicotinate D-ribonucleotide:pyrophosphate phosphoribosyltransferase (rxn01265), EC 2.4.2.11
   PPi + Nicotinate ribonucleotide ⇌ H+ + PRPP + Niacin  (cytosol)
   Genes: peg.468

5. ATP:nicotinamide-nucleotide adenylyltransferase (rxn02155), EC 2.7.7.18
   ATP + Nicotinate ribonucleotide ⇌ PPi + Deamido-NAD  (cytosol)
   Genes: peg.97

6. Deamino-NAD+:ammonia ligase (AMP-forming) (rxn00138), EC 6.3.1.5, 6.3.5.1
   ATP + NH3 + Deamido-NAD → NAD + PPi + AMP  (cytosol)
   Genes: (peg.1242) or (peg.638)

7. Deamido-NAD+:L-glutamine amido-ligase (AMP-forming) (rxn00190), EC 6.3.5.1
   H2O + ATP + L-Glutamine + Deamido-NAD → NAD + PPi + AMP + L-Glutamate  (cytosol)
   Genes: peg.1242

8. ADPribose ribophosphohydrolase (rxn00775), EC 3.6.1.13
   H2O + ADPribose → AMP + ribose-5-phosphate  (cytosol)
   Genes: peg.1170

9. ATP:NAD+ 2'-phosphotransferase (rxn00077), EC 2.7.1.23
   ATP + NAD ⇌ NADP + ADP  (cytosol)
   Genes: peg.1715

10. L-aspartate:NADP+ oxidoreductase (deaminating) (rxn05117), EC 1.4.1.21
   NADP + L-Aspartate → NADPH + 2 H+ + Iminoaspartate  (cytosol)
   Genes: peg.1627

11. Nicotinamide amidohydrolase (rxn00938), EC 3.5.1.19, 3.5.1.4
   H2O + Nicotinamide → NH3 + Niacin  (cytosol)
   Genes: peg.469